A KEGG organism pathway
Organism: Synechococcus elongatus PCC 7942 = FACHB-805 (Prokaryotes > Bacteria > Cyanobacteriota > Synechococcus) (part 5 of 6)
Derived from the reference map by orthology, which does not show that the pathway is active here.

[Further reactions]
- 2,5-Dichloro-4-oxohex-2-enedioate <=> 2,5-Dichloro-carboxymethylenebut-2-en-4-olide. 2,5-Dichloro-carboxymethylenebut-2-en-4-olide + H2O <=> 2,5-Dichloro-4-oxohex-2-enedioate (R06835, EC 3.1.1.45). Catalysed by carboxymethylenebutenolidase: Synpcc7942_0089, Synpcc7942_0969.
- L-Glutamate <=> L-Glutamine. L-Glutamine + H2O <=> L-Glutamate + Ammonia (R00256, EC 3.5.1.2, 6.3.5.5). Catalysed by carbamoyl-phosphate synthase large subunit: Synpcc7942_0711; carbamoyl-phosphate synthase small subunit: Synpcc7942_2122; phosphoribosylformylglycinamidine synthase subunit PurQ / glutaminase: Synpcc7942_0819.
- L-Glutamate <=> D-Glutamate (R00260, EC 5.1.1.3). Catalysed by glutamate racemase: Synpcc7942_2361.
- (4R)-4-Hydroxy-2-oxoglutarate <=> L-erythro-4-Hydroxyglutamate. L-erythro-4-Hydroxyglutamate + 2-Oxoglutarate <=> (4R)-4-Hydroxy-2-oxoglutarate + L-Glutamate (R05052, EC 2.6.1.1). Catalysed by aspartate aminotransferase: Synpcc7942_2545.
- Glyoxylate <=> Glycolate. Glycolate + Acceptor <=> Glyoxylate + Reduced acceptor (R00476, EC 1.1.99.14). Catalysed by glycolate dehydrogenase FAD-linked subunit: Synpcc7942_0276; glycolate dehydrogenase FAD-binding subunit: Synpcc7942_1718; glycolate dehydrogenase iron-sulfur subunit: Synpcc7942_1717.
- L-Serine + Glyoxylate <=> Glycine + Hydroxypyruvate. L-Serine + Pyruvate <=> Hydroxypyruvate + L-Alanine (R00585, EC 2.6.1.51). Catalysed by alanine-glyoxylate transaminase / serine-glyoxylate transaminase / serine-pyruvate transaminase: Synpcc7942_2160.
- alpha-Aminopropiononitrile <=> Alanine. alpha-Aminopropiononitrile + 2 H2O <=> Alanine + Ammonia (R03542, EC 3.5.5.1). Catalysed by nitrilase: Synpcc7942_0839.
- gamma-Amino-gamma-cyanobutanoate <=> Glutamate. gamma-Amino-gamma-cyanobutanoate + 2 H2O <=> Glutamate + Ammonia (R01887, EC 3.5.5.1). Catalysed by nitrilase: Synpcc7942_0839.
- Acetate <=> Acetyl adenylate. ATP + Acetate <=> Diphosphate + Acetyl adenylate (R00316, EC 6.2.1.1). Catalysed by acetyl-CoA synthetase: Synpcc7942_1352.
- Acetyl adenylate <=> Acetyl-CoA. Acetyl adenylate + CoA <=> AMP + Acetyl-CoA (R00236, EC 6.2.1.1). Catalysed by acetyl-CoA synthetase: Synpcc7942_1352.
- Acetaldehyde <=> Acetate. Acetaldehyde + NAD+ + H2O <=> Acetate + NADH + H+ (R00710, EC 1.2.1.3). Catalysed by aldehyde dehydrogenase (NAD+): Synpcc7942_0489.
- Pyruvate <=> (R)-Lactate. (R)-Lactate + NAD+ <=> Pyruvate + NADH + H+ (R00704, EC 1.1.1.28). Catalysed by D-lactate dehydrogenase: Synpcc7942_1347.
- L-Cysteate <=> 3-Sulfopyruvate. L-Cysteate + 2-Oxoglutarate <=> 3-Sulfopyruvate + L-Glutamate (R02433, EC 2.6.1.1). Catalysed by aspartate aminotransferase: Synpcc7942_2545.
- D-Alanine <=> D-Alanyl-D-alanine. ATP + 2 D-Alanine <=> ADP + Orthophosphate + D-Alanyl-D-alanine (R01150, EC 6.3.2.4). Catalysed by D-alanine-D-alanine ligase: Synpcc7942_2375.
- Pyruvate <=> Mercaptopyruvate. Mercaptopyruvate + Thioredoxin <=> Hydrogen sulfide + Pyruvate + Thioredoxin disulfide (R03105, EC 2.8.1.2). Catalysed by thiosulfate/3-mercaptopyruvate sulfurtransferase: Synpcc7942_1689, Synpcc7942_2427.
- 3-Sulfinylpyruvate <=> 3-Sulfino-L-alanine. 3-Sulfino-L-alanine + 2-Oxoglutarate <=> 3-Sulfinylpyruvate + L-Glutamate (R02619, EC 2.6.1.1). Catalysed by aspartate aminotransferase: Synpcc7942_2545.
- L-Cysteine + [Enzyme]-cysteine <=> [Enzyme]-S-sulfanylcysteine. [Enzyme]-cysteine + L-Cysteine <=> [Enzyme]-S-sulfanylcysteine + L-Alanine (R07460, EC 2.8.1.7). Catalysed by cysteine desulfurase: Synpcc7942_1929, Synpcc7942_2558.
- Mercaptopyruvate <=> L-Cysteine. L-Cysteine + 2-Oxoglutarate <=> Mercaptopyruvate + Glutamate (R00896, EC 2.6.1.1). Catalysed by aspartate aminotransferase: Synpcc7942_2545.
- Phosphoenolpyruvate <=> Pyruvate. Nucleoside triphosphate + Pyruvate <=> NDP + Phosphoenolpyruvate (R02320, EC 2.7.1.40). Catalysed by pyruvate kinase: Synpcc7942_0098.
- Oxaloacetate <=> L-Aspartate. L-Aspartate + H2O + Oxygen <=> Oxaloacetate + Ammonia + Hydrogen peroxide (R00357, EC 1.4.3.16). Catalysed by L-aspartate oxidase: Synpcc7942_1881.
- L-Threonine O-3-phosphate <=> D-1-Aminopropan-2-ol O-phosphate. L-Threonine O-3-phosphate <=> D-1-Aminopropan-2-ol O-phosphate + CO2 (R06530, EC 4.1.1.81). Catalysed by threonine-phosphate decarboxylase: Synpcc7942_1109.
- 2-Oxoglutarate <=> Succinyl-CoA. 2-Oxoglutarate + CoA + NAD+ <=> Succinyl-CoA + CO2 + NADH + H+ (R08549, EC 1.2.1.105). Catalysed by dihydrolipoyl dehydrogenase: Synpcc7942_1198.
- D-Glutamate <=> D-Glutamine. D-Glutamine + H2O <=> D-Glutamate + Ammonia (R01579, EC 3.5.1.2). Catalysed by phosphoribosylformylglycinamidine synthase subunit PurQ / glutaminase: Synpcc7942_0819.
- (S)-3-Hydroxyisobutyrate <=> (S)-Methylmalonate semialdehyde. (S)-3-Hydroxyisobutyrate + NAD+ <=> (S)-Methylmalonate semialdehyde + NADH + H+ (R05066, EC 1.1.1.31). Catalysed by 3-hydroxyisobutyrate dehydrogenase: Synpcc7942_1857.
- (S)-Methylmalonate semialdehyde <=> Methylmalonate. (S)-Methylmalonate semialdehyde + NAD+ + H2O <=> Methylmalonate + NADH + H+ (R03869, EC 1.2.1.3). Catalysed by aldehyde dehydrogenase (NAD+): Synpcc7942_0489.
- L-Phenylalanine <=> 2-Phenylacetamide. L-Phenylalanine + Oxygen <=> 2-Phenylacetamide + CO2 (R00698, EC 1.11.1.21). Catalysed by catalase-peroxidase: Synpcc7942_1656.
- Mandelonitrile <=> Prunasin. Prunasin + H2O <=> Mandelonitrile + D-Glucose (R02558, EC 3.2.1.21). Catalysed by beta-glucosidase: Synpcc7942_0354.
- Prunasin <=> Amygdalin. Prunasin + D-Glucose <=> Amygdalin + H2O (R02985, EC 3.2.1.21). Catalysed by beta-glucosidase: Synpcc7942_0354.
- Quercetin <=> Isoquercitrin. Isoquercitrin + H2O <=> Quercetin + beta-D-Glucose (R13065, EC 3.2.1.21). Catalysed by beta-glucosidase: Synpcc7942_0354.
- 4-Coumaryl alcohol <=> p-Hydroxyphenyl lignin (R04007, EC 1.11.1.21). Catalysed by catalase-peroxidase: Synpcc7942_1656.
- Coniferyl alcohol <=> Guaiacyl lignin (R02596, EC 1.11.1.21). Catalysed by catalase-peroxidase: Synpcc7942_1656.
- Sinapyl alcohol <=> Syringyl lignin (R03919, EC 1.11.1.21). Catalysed by catalase-peroxidase: Synpcc7942_1656.
- D-Fructose 6-phosphate <=> D-Fructose 1,6-bisphosphate. Diphosphate + D-Fructose 6-phosphate <=> Orthophosphate + D-Fructose 1,6-bisphosphate (R00764, EC 2.7.1.90). Catalysed by ATP-dependent phosphofructokinase / diphosphate-dependent phosphofructokinase: Synpcc7942_0592.
- D-Ribulose 5-phosphate <=> D-Ribulose. ATP + D-Ribulose <=> ADP + D-Ribulose 5-phosphate (R01526, EC 2.7.1.47). Catalysed by D-ribulokinase: Synpcc7942_2462.
- GTP <=> Guanosine 3'-diphosphate 5'-triphosphate. ATP + GTP <=> AMP + Guanosine 3'-diphosphate 5'-triphosphate (R00429, EC 2.7.6.5). Catalysed by GTP diphosphokinase / guanosine-3',5'-bis(diphosphate) 3'-diphosphatase: Synpcc7942_1377.
- Guanosine 3'-diphosphate 5'-triphosphate <=> Guanosine 3',5'-bis(diphosphate). Guanosine 3'-diphosphate 5'-triphosphate + H2O <=> Guanosine 3',5'-bis(diphosphate) + Orthophosphate (R03409, EC 3.6.1.11, 3.6.1.40). Catalysed by exopolyphosphatase / guanosine-5'-triphosphate,3'-diphosphate pyrophosphatase: Synpcc7942_1965.
- Guanosine 3',5'-bis(diphosphate) <=> GDP. Guanosine 3',5'-bis(diphosphate) + H2O <=> GDP + Diphosphate (R00336, EC 3.1.7.2). Catalysed by GTP diphosphokinase / guanosine-3',5'-bis(diphosphate) 3'-diphosphatase: Synpcc7942_1377.
- GDP <=> GTP. GTP + Pyruvate <=> GDP + Phosphoenolpyruvate (R00430, EC 2.7.1.40). Catalysed by pyruvate kinase: Synpcc7942_0098.
- GTP <=> 3',5'-Cyclic GMP. GTP <=> 3',5'-Cyclic GMP + Diphosphate (R00434, EC 4.6.1.1). Catalysed by adenylate cyclase: Synpcc7942_0663, Synpcc7942_2195, Synpcc7942_2597.
- Xanthosine 5'-phosphate <=> Xanthosine. Xanthosine 5'-phosphate + H2O <=> Xanthosine + Orthophosphate (R02719, EC 3.1.3.5). Catalysed by 5'/3'-nucleotidase: Synpcc7942_2063.
- GTP <=> dGTP. dGTP + Thioredoxin disulfide + H2O <=> GTP + Thioredoxin (R02020, EC 1.17.4.2). Catalysed by ribonucleotide reductase, class II: Synpcc7942_1609.
- dGTP <=> dGMP. dGTP + H2O <=> dGMP + Diphosphate (R01855, EC 3.6.1.-). Catalysed by XTP/dITP diphosphohydrolase: Synpcc7942_1266.
- Deoxyguanosine <=> dGMP. dGMP + H2O <=> Deoxyguanosine + Orthophosphate (R01968, EC 3.1.3.5). Catalysed by 5'/3'-nucleotidase: Synpcc7942_2063.
- Tetrahydrofolate <=> 10-Formyltetrahydrofolate. 10-Formyltetrahydrofolate + H2O <=> Formate + Tetrahydrofolate (R00944, EC 3.5.1.10). Catalysed by formyltetrahydrofolate deformylase: Synpcc7942_1008.
- Folinic acid <=> 5,10-Methenyltetrahydrofolate. ATP + Folinic acid + H+ <=> ADP + Orthophosphate + 5,10-Methenyltetrahydrofolate (R02301, EC 6.3.3.2). Catalysed by 5-formyltetrahydrofolate cyclo-ligase: Synpcc7942_1300.
- Tetrahydrofolate <=> 10-Formyltetrahydrofolate. L-Methionyl-tRNA + 10-Formyltetrahydrofolate <=> Tetrahydrofolate + N-Formylmethionyl-tRNA (R03940, EC 2.1.2.9). Catalysed by methionyl-tRNA formyltransferase: Synpcc7942_2110.
- Tetrahydrofolate <=> 5,10-Methenyltetrahydrofolate. 5'-Phosphoribosylglycinamide + 5,10-Methenyltetrahydrofolate + H2O <=> 5'-Phosphoribosyl-N-formylglycinamide + Tetrahydrofolate (R04326, EC 2.1.2.2). Catalysed by phosphoribosylglycinamide formyltransferase 1: Synpcc7942_0958.
- L-Methionine <=> Methanethiol. O-Acetyl-L-homoserine + Methanethiol <=> L-Methionine + Acetate (R00651, EC 2.5.1.49). Catalysed by O-acetylhomoserine (thiol)-lyase: Synpcc7942_0370.
- Thiosulfate <=> Sulfite. Thiosulfate + Cyanide ion <=> Sulfite + Thiocyanate (R01931, EC 2.8.1.1). Catalysed by thiosulfate/3-mercaptopyruvate sulfurtransferase: Synpcc7942_1689, Synpcc7942_2427.
- Sulfate <=> Adenylyl sulfate. ADP + Sulfate <=> Orthophosphate + Adenylyl sulfate (R00530, EC 2.7.7.5). Catalysed by sulfate adenylyltransferase (ADP) / ATP adenylyltransferase: Synpcc7942_1600.
- Adenylyl sulfate <=> P1,P4-Bis(5'-adenosyl)tetraphosphate. Adenylyl sulfate + ATP <=> Sulfate + P1,P4-Bis(5'-adenosyl)tetraphosphate (R01618, EC 2.7.7.53). Catalysed by sulfate adenylyltransferase (ADP) / ATP adenylyltransferase: Synpcc7942_1600.
- Adenosine <=> Adenine. Adenosine + Orthophosphate <=> Adenine + alpha-D-Ribose 1-phosphate (R01561, EC 2.4.2.1). Catalysed by purine-nucleoside/S-methyl-5'-thioadenosine phosphorylase / adenosine deaminase: Synpcc7942_0346.
- AMP <=> Adenine. AMP + Diphosphate <=> Adenine + 5-Phospho-alpha-D-ribose 1-diphosphate (R00190, EC 2.4.2.7). Catalysed by adenine phosphoribosyltransferase: Synpcc7942_2454.
- P1,P4-Bis(5'-adenosyl)tetraphosphate <=> ADP. ADP + ATP <=> Orthophosphate + P1,P4-Bis(5'-adenosyl)tetraphosphate (R00126, EC 2.7.7.53). Catalysed by sulfate adenylyltransferase (ADP) / ATP adenylyltransferase: Synpcc7942_1600.
- ATP <=> 3',5'-Cyclic AMP. ATP <=> 3',5'-Cyclic AMP + Diphosphate (R00089, EC 4.6.1.1). Catalysed by adenylate cyclase: Synpcc7942_0663, Synpcc7942_2195, Synpcc7942_2597.
- 3',5'-Cyclic AMP <=> AMP. 3',5'-Cyclic AMP + H2O <=> AMP (R00191, EC 3.1.4.53). Catalysed by 3',5'-cyclic-AMP phosphodiesterase: Synpcc7942_0586.
- ATP <=> dATP. dATP + Thioredoxin disulfide + H2O <=> ATP + Thioredoxin (R02014, EC 1.17.4.2). Catalysed by ribonucleotide reductase, class II: Synpcc7942_1609.
- dATP <=> dADP. dATP + Pyruvate <=> dADP + Phosphoenolpyruvate (R01138, EC 2.7.1.40). Catalysed by pyruvate kinase: Synpcc7942_0098.
- dADP <=> dAMP. ATP + dAMP <=> ADP + dADP (R01547, EC 2.7.4.3). Catalysed by adenylate kinase: Synpcc7942_2213.
- dAMP <=> Deoxyadenosine. dAMP + H2O <=> Deoxyadenosine + Orthophosphate (R02088, EC 3.1.3.5). Catalysed by 5'/3'-nucleotidase: Synpcc7942_2063.
- Deoxyadenosine <=> Deoxyinosine. Deoxyadenosine + H2O <=> Deoxyinosine + Ammonia (R02556, EC 3.5.4.4). Catalysed by adenosine deaminase: Synpcc7942_2410.
- Cob(I)yrinate a,c diamide <=> Adenosyl cobyrinate a,c diamide. Cob(I)yrinate a,c diamide + ATP <=> Adenosyl cobyrinate a,c diamide + Triphosphate (R05220, EC 2.5.1.17). Catalysed by cob(I)alamin adenosyltransferase: Synpcc7942_1072; cob(I)alamin adenosyltransferase: Synpcc7942_0957, Synpcc7942_1386.
- Phytyl diphosphate <=> Geranylgeranyl diphosphate. Geranylgeranyl diphosphate + 3 H+ + 3 NADPH <=> Phytyl diphosphate + 3 NADP+ (R02063, EC 1.3.1.83). Catalysed by geranylgeranyl diphosphate/geranylgeranyl-bacteriochlorophyllide a reductase: Synpcc7942_0385.
- 1-(5'-Phosphoribosyl)-5-amino-4-imidazolecarboxamide <=> 5-Amino-4-imidazolecarboxyamide. 1-(5'-Phosphoribosyl)-5-amino-4-imidazolecarboxamide + Diphosphate <=> 5-Amino-4-imidazolecarboxyamide + 5-Phospho-alpha-D-ribose 1-diphosphate (R04378, EC 2.4.2.7). Catalysed by adenine phosphoribosyltransferase: Synpcc7942_2454.
- Dimethylallyl diphosphate <=> tRNA containing 6-isopentenyladenosine. Dimethylallyl diphosphate + tRNA adenine <=> Diphosphate + tRNA containing 6-isopentenyladenosine (R01122, EC 2.5.1.75). Catalysed by tRNA dimethylallyltransferase: Synpcc7942_2490.
- 3-Methyl-2-oxobutanoic acid <=> L-Valine. L-Valine + Pyruvate <=> 3-Methyl-2-oxobutanoic acid + L-Alanine (R01215, EC 2.6.1.66). Catalysed by valine--pyruvate aminotransferase: Synpcc7942_2258.
- D-Fructose <=> D-Fructose 6-phosphate. ATP + D-Fructose <=> ADP + D-Fructose 6-phosphate (R00760, EC 2.7.1.4). Catalysed by fructokinase: Synpcc7942_0116.
- D-Fructose 1-phosphate <=> Glycerone phosphate. D-Fructose 1-phosphate <=> Glycerone phosphate + D-Glyceraldehyde (R02568, EC 4.1.2.13). Catalysed by fructose-bisphosphate aldolase, class II: Synpcc7942_1443.
- beta-D-Glucose <=> beta-D-Glucose 6-phosphate. ATP + beta-D-Glucose <=> ADP + beta-D-Glucose 6-phosphate (R01600, EC 2.7.1.2). Catalysed by glucokinase: Synpcc7942_0221; glucokinase: Synpcc7942_2111.
- CTP <=> CMP. CTP + H2O <=> CMP + Diphosphate (R00515, EC 3.6.1.-). Catalysed by nucleoside triphosphate pyrophosphatase: Synpcc7942_0209.
- CMP <=> Cytidine. CMP + H2O <=> Cytidine + Orthophosphate (R00511, EC 3.1.3.5). Catalysed by 5'/3'-nucleotidase: Synpcc7942_2063.
- Cytidine <=> Uridine. Cytidine + H2O <=> Uridine + Ammonia (R01878, EC 3.5.4.5). Catalysed by cytidine deaminase: Synpcc7942_2140.
- Uracil <=> Cytosine. Cytosine + H2O <=> Uracil + Ammonia (R00974, EC 3.5.4.1). Catalysed by cytosine/creatinine deaminase: Synpcc7942_0568.
- CDP <=> CMP. ATP + CMP <=> ADP + CDP (R00512, EC 2.7.4.25). Catalysed by pantoate ligase / CMP/dCMP kinase: Synpcc7942_1151.
- CTP <=> dCTP. dCTP + Thioredoxin disulfide + H2O <=> CTP + Thioredoxin (R02022, EC 1.17.4.2). Catalysed by ribonucleotide reductase, class II: Synpcc7942_1609.
- dCTP <=> dUTP. dCTP + H2O <=> dUTP + Ammonia (R02325, EC 3.5.4.13). Catalysed by dCTP deaminase: Synpcc7942_0717, Synpcc7942_1900.
- dUTP <=> UTP. dUTP + Thioredoxin disulfide + H2O <=> UTP + Thioredoxin (R02023, EC 1.17.4.2). Catalysed by ribonucleotide reductase, class II: Synpcc7942_1609.
- dUDP <=> dUMP. ATP + dUMP <=> ADP + dUDP (R02098, EC 2.7.4.9). Catalysed by dTMP kinase: Synpcc7942_0093.
- L-Serine <=> 5,10-Methylenetetrahydromethanopterin. L-Serine + 5,6,7,8-Tetrahydromethanopterin <=> 5,10-Methylenetetrahydromethanopterin + Glycine + H2O (R09099, EC 2.1.2.1). Catalysed by glycine hydroxymethyltransferase: Synpcc7942_0282.
- Uroporphyrinogen I <=> Coproporphyrinogen I. Uroporphyrinogen I <=> Coproporphyrinogen I + 4 CO2 (R04972, EC 4.1.1.37). Catalysed by uroporphyrinogen decarboxylase: Synpcc7942_1086.
- Protoporphyrin <=> Magnesium protoporphyrin. ATP + Protoporphyrin + Magnesium cation + H2O <=> ADP + Orthophosphate + Magnesium protoporphyrin + 2 H+ (R03877, EC 6.6.1.1). Catalysed by magnesium chelatase subunit H: Synpcc7942_2137; magnesium chelatase subunit D: Synpcc7942_2274; magnesium chelatase subunit I: Synpcc7942_0583.
- Magnesium protoporphyrin <=> Magnesium protoporphyrin monomethyl ester. S-Adenosyl-L-methionine + Magnesium protoporphyrin <=> S-Adenosyl-L-homocysteine + Magnesium protoporphyrin monomethyl ester (R04237, EC 2.1.1.11). Catalysed by magnesium-protoporphyrin O-methyltransferase: Synpcc7942_0439.
- Links NADPH + Magnesium protoporphyrin monomethyl ester and NADP+ + Divinylprotochlorophyllide. Magnesium protoporphyrin monomethyl ester + 3 NADPH + 3 H+ + 3 Oxygen <=> Divinylprotochlorophyllide + 3 NADP+ + 5 H2O (R10068, EC 1.14.13.81). Catalysed by magnesium-protoporphyrin IX monomethyl ester (oxidative) cyclase: Synpcc7942_1907.
- Protochlorophyllide <=> Chlorophyllide. Chlorophyllide + NADP+ <=> Protochlorophyllide + NADPH + H+ (R03845, EC 1.3.1.33). Catalysed by protochlorophyllide reductase: Synpcc7942_2503.
- Chlorophyllide <=> Chlorophyll a. Chlorophyllide + Phytyl diphosphate <=> Chlorophyll a + Diphosphate (R06284, EC 2.5.1.62). Catalysed by chlorophyll/bacteriochlorophyll a synthase: Synpcc7942_2084.
- Protochlorophyllide <=> Chlorophyllide. Chlorophyllide + Oxidized ferredoxin + 2 ADP + 2 Orthophosphate <=> Protochlorophyllide + Reduced ferredoxin + 2 ATP + 2 H2O (R06282, EC 1.3.7.7). Catalysed by light-independent protochlorophyllide reductase subunit L: Synpcc7942_1419; light-independent protochlorophyllide reductase subunit N: Synpcc7942_1420; light-independent protochlorophyllide reductase subunit B: Synpcc7942_1838.
- Divinylprotochlorophyllide <=> Protochlorophyllide. Protochlorophyllide + 2 Oxidized ferredoxin <=> Divinylprotochlorophyllide + 2 Reduced ferredoxin + 2 H+ (R11519, EC 1.3.7.13). Catalysed by 3,8-divinyl protochlorophyllide a 8-vinyl-reductase (ferredoxin): Synpcc7942_1359.
- Heme <=> Heme O. Heme + H2O + trans,trans-Farnesyl diphosphate <=> Heme O + Diphosphate (R07411, EC 2.5.1.141). Catalysed by heme o synthase: Synpcc7942_2600.
- Heme O <=> Heme A. Heme O + H2O + 2 Acceptor <=> Heme A + 2 Reduced acceptor (R07412, EC 1.17.99.9). Catalysed by heme a synthase: Synpcc7942_2601.
- Heme <=> Biliverdin. Heme + 6 Reduced ferredoxin + 3 Oxygen + 6 H+ <=> Biliverdin + Fe2+ + CO + 6 Oxidized ferredoxin + 3 H2O (R11579, EC 1.14.15.20). Catalysed by heme oxygenase (biliverdin-producing, ferredoxin): Synpcc7942_1858.
- Hydroxyproline <=> L-1-Pyrroline-3-hydroxy-5-carboxylate. Hydroxyproline + NAD+ <=> L-1-Pyrroline-3-hydroxy-5-carboxylate + NADH + H+ (R03291, EC 1.5.1.2). Catalysed by pyrroline-5-carboxylate reductase: Synpcc7942_2058.
- Hydroxyproline <=> L-1-Pyrroline-3-hydroxy-5-carboxylate. Hydroxyproline + NADP+ <=> L-1-Pyrroline-3-hydroxy-5-carboxylate + NADPH + H+ (R03293, EC 1.5.1.2). Catalysed by pyrroline-5-carboxylate reductase: Synpcc7942_2058.
- alpha-D-Ribose 1-phosphate <=> D-Ribose 5-phosphate (R01057, EC 5.4.2.2). Catalysed by phosphoglucomutase: Synpcc7942_0156.
- UMP <=> UTP. UTP + H2O <=> UMP + Diphosphate (R00662, EC 3.6.1.-). Catalysed by nucleoside triphosphate pyrophosphatase: Synpcc7942_0209.
- UMP <=> Uridine. UMP + H2O <=> Uridine + Orthophosphate (R00963, EC 3.1.3.5). Catalysed by 5'/3'-nucleotidase: Synpcc7942_2063.
- UMP <=> Uracil. UMP + Diphosphate <=> Uracil + 5-Phospho-alpha-D-ribose 1-diphosphate (R00966, EC 2.4.2.9). Catalysed by uracil phosphoribosyltransferase: Synpcc7942_1715; pyrimidine operon attenuation protein / uracil phosphoribosyltransferase: Synpcc7942_1319.
- Thiamin diphosphate <=> Thiamin monophosphate. Thiamin diphosphate + H2O <=> Thiamin monophosphate + Orthophosphate (R00615, EC 3.6.1.-). Catalysed by ribosome biogenesis GTPase / thiamine phosphate phosphatase: Synpcc7942_2076.
- Thiamin diphosphate <=> Thiamin triphosphate. Thiamin diphosphate + ADP <=> Thiamin triphosphate + AMP (R11319, EC 2.7.4.3). Catalysed by adenylate kinase: Synpcc7942_2213.
- Inositol 1-phosphate <=> myo-Inositol. Inositol 1-phosphate + H2O <=> myo-Inositol + Orthophosphate (R01185, EC 3.1.3.25). Catalysed by myo-inositol-1(or 4)-monophosphatase: Synpcc7942_1763, Synpcc7942_2582.
- 2-Polyprenyl-6-methoxyphenol <=> 2-Polyprenyl-6-methoxy-1,4-benzoquinone. 2-Polyprenyl-6-methoxyphenol + Oxygen <=> 2-Polyprenyl-6-methoxy-1,4-benzoquinone + H2O (R08773, EC 1.14.13.-). Catalysed by 2-octaprenyl-6-methoxyphenol hydroxylase: Synpcc7942_2055.
- Links Ubiquinol and Ubiquinone. 2 Ubiquinol + Oxygen + 4 H+ <=> 2 Ubiquinone + 2 H2O + 4 H+ (R11325, EC 7.1.1.7). Catalysed by cytochrome bd ubiquinol oxidase subunit I: Synpcc7942_1767; cytochrome bd ubiquinol oxidase subunit II: Synpcc7942_1766.
- L-Aspartate 4-semialdehyde <=> L-Homocysteine. Hydrogen sulfide + L-Aspartate 4-semialdehyde + 2 Reduced ferredoxin + 2 H+ <=> L-Homocysteine + H2O + 2 Oxidized ferredoxin (R12505, EC 2.8.1.16). Catalysed by L-aspartate semialdehyde sulfurtransferase: Synpcc7942_0414; L-aspartate semialdehyde sulfurtransferase ferredoxin: Synpcc7942_2129.
- meso-2,6-Diaminoheptanedioate <=> UDP-N-acetylmuramoyl-L-alanyl-gamma-D-glutamyl-meso-2,6-diaminopimelate. ATP + UDP-N-acetylmuramoyl-L-alanyl-D-glutamate + meso-2,6-Diaminoheptanedioate <=> ADP + Orthophosphate + UDP-N-acetylmuramoyl-L-alanyl-gamma-D-glutamyl-meso-2,6-diaminopimelate (R02788, EC 6.3.2.13). Catalysed by UDP-N-acetylmuramoyl-L-alanyl-D-glutamate--2,6-diaminopimelate ligase: Synpcc7942_1484.
- UDP-N-acetylmuramoyl-L-alanyl-gamma-D-glutamyl-meso-2,6-diaminopimelate <=> UDP-N-acetylmuramoyl-L-alanyl-D-glutamyl-6-carboxy-L-lysyl-D-alanyl-D-alanine. ATP + UDP-N-acetylmuramoyl-L-alanyl-gamma-D-glutamyl-meso-2,6-diaminopimelate + D-Alanyl-D-alanine <=> ADP + Orthophosphate + UDP-N-acetylmuramoyl-L-alanyl-D-glutamyl-6-carboxy-L-lysyl-D-alanyl-D-alanine (R04617, EC 6.3.2.10). Catalysed by UDP-N-acetylmuramoyl-tripeptide--D-alanyl-D-alanine ligase: Synpcc7942_1841.
- UDP-N-acetylmuramoyl-L-alanyl-D-glutamyl-6-carboxy-L-lysyl-D-alanyl-D-alanine <=> Undecaprenyl-diphospho-N-acetylmuramoyl-L-alanyl-D-glutamyl-meso-2,6-diaminopimeloyl-D-alanyl-D-alanine. UDP-N-acetylmuramoyl-L-alanyl-D-glutamyl-6-carboxy-L-lysyl-D-alanyl-D-alanine + di-trans,poly-cis-Undecaprenyl phosphate <=> UMP + Undecaprenyl-diphospho-N-acetylmuramoyl-L-alanyl-D-glutamyl-meso-2,6-diaminopimeloyl-D-alanyl-D-alanine (R05630, EC 2.7.8.13). Catalysed by phospho-N-acetylmuramoyl-pentapeptide-transferase: Synpcc7942_0152.
- Undecaprenyl-diphospho-N-acetylmuramoyl-L-alanyl-D-glutamyl-meso-2,6-diaminopimeloyl-D-alanyl-D-alanine <=> Undecaprenyl-diphospho-N-acetylmuramoyl-(N-acetylglucosamine)-L-alanyl-D-glutamyl-meso-2,6-diaminopimeloyl-D-alanyl-D-alanine. Undecaprenyl-diphospho-N-acetylmuramoyl-L-alanyl-D-glutamyl-meso-2,6-diaminopimeloyl-D-alanyl-D-alanine + UDP-N-acetyl-alpha-D-glucosamine <=> Undecaprenyl-diphospho-N-acetylmuramoyl-(N-acetylglucosamine)-L-alanyl-D-glutamyl-meso-2,6-diaminopimeloyl-D-alanyl-D-alanine + UDP (R05032, EC 2.4.1.227). Catalysed by UDP-N-acetylglucosamine--N-acetylmuramyl-(pentapeptide) pyrophosphoryl-undecaprenol N-acetylglucosamine transferase: Synpcc7942_2312.
- Cellobiose <=> D-Glucose. Cellobiose + H2O <=> 2 D-Glucose (R00306, EC 3.2.1.21). Catalysed by beta-glucosidase: Synpcc7942_0354.
- Cellodextrin <=> Cellobiose. Cellodextrin + (n-2) H2O <=> (n-2) D-Glucose + Cellobiose (R02887, EC 3.2.1.21). Catalysed by beta-glucosidase: Synpcc7942_0354.
- beta-D-Glucoside <=> D-Glucose. beta-D-Glucoside + H2O <=> D-Glucose + ROH (R03527, EC 3.2.1.21). Catalysed by beta-glucosidase: Synpcc7942_0354.
- D-Glucuronolactone <=> D-Glucarate. D-Glucuronolactone + NAD+ + 2 H2O <=> D-Glucarate + NADH + H+ (R02957, EC 1.2.1.3). Catalysed by aldehyde dehydrogenase (NAD+): Synpcc7942_0489.
- Indole-3-acetaldehyde <=> Indole-3-acetate. Indole-3-acetaldehyde + NAD+ + H2O <=> Indole-3-acetate + NADH + H+ (R02678, EC 1.2.1.3). Catalysed by aldehyde dehydrogenase (NAD+): Synpcc7942_0489.
- 3-Indoleacetonitrile <=> Indole-3-acetate. 3-Indoleacetonitrile + 2 H2O <=> Indole-3-acetate + Ammonia (R03093, EC 3.5.5.1). Catalysed by nitrilase: Synpcc7942_0839.
- 3-Hydroxyanthranilate <=> Cinnavalininate. 2 3-Hydroxyanthranilate + 4 Oxygen <=> Cinnavalininate + 2 Superoxide + 2 Hydrogen peroxide + 2 H+ (R02670, EC 1.11.1.21, 1.11.1.6). Catalysed by catalase: Synpcc7942_B2620; catalase-peroxidase: Synpcc7942_1656.
- Nicotinate D-ribonucleotide <=> Nicotinate D-ribonucleoside. Nicotinate D-ribonucleotide + H2O <=> Nicotinate D-ribonucleoside + Orthophosphate (R03346, EC 3.1.3.5). Catalysed by 5'/3'-nucleotidase: Synpcc7942_2063.
- NAD+ <=> NADP+. ATP + NAD+ <=> ADP + NADP+ (R00104, EC 2.7.1.23). Catalysed by NAD+ kinase: Synpcc7942_1865, Synpcc7942_2304.
- NAD+ <=> NADP+. NADPH + NAD+ + H+ <=> NADP+ + NADH + H+ (R13176, EC 7.1.1.1). Catalysed by proton-translocating NAD(P)+ transhydrogenase subunit alpha: Synpcc7942_1611, Synpcc7942_1612; proton-translocating NAD(P)+ transhydrogenase subunit beta: Synpcc7942_1610.
- dGDP <=> dGTP. dGTP + Pyruvate <=> dGDP + Phosphoenolpyruvate (R01858, EC 2.7.1.40). Catalysed by pyruvate kinase: Synpcc7942_0098.
- dGDP <=> dGMP. ATP + dGMP <=> ADP + dGDP (R02090, EC 2.7.4.8). Catalysed by guanylate kinase: Synpcc7942_1191.
- dCDP <=> dCMP. ATP + dCMP <=> ADP + dCDP (R01665, EC 2.7.4.25). Catalysed by pantoate ligase / CMP/dCMP kinase: Synpcc7942_1151.
- L-Alanine <=> Pyruvate. L-Alanine + NAD+ + H2O <=> Pyruvate + Ammonia + NADH + H+ (R00396, EC 1.4.1.1). Catalysed by alanine dehydrogenase: Synpcc7942_1760.
- L-Alanine <=> D-Alanine (R00401, EC 5.1.1.1). Catalysed by alanine racemase: Synpcc7942_2201.
- Formate <=> Oxalate. Oxalate <=> Formate + CO2 (R00522, EC 4.1.1.2). Catalysed by oxalate decarboxylase: Synpcc7942_2388.
- L-Arginine <=> 5-Guanidino-2-oxopentanoate. L-Arginine + H2O + Oxygen <=> 5-Guanidino-2-oxopentanoate + Ammonia + Hydrogen peroxide (R11604, EC 1.4.3.25). Catalysed by L-arginine oxidase: Synpcc7942_0946.
- Indole <=> L-Tryptophan. L-Serine + Indole <=> L-Tryptophan + H2O (R00674, EC 4.2.1.20). Catalysed by tryptophan synthase alpha chain: Synpcc7942_0411; tryptophan synthase beta chain: Synpcc7942_2143.
- Pyridoxal phosphate <=> Pyridoxamine phosphate. Pyridoxamine phosphate + H2O + Oxygen <=> Pyridoxal phosphate + Ammonia + Hydrogen peroxide (R00277, EC 1.4.3.5). Catalysed by pyridoxamine 5'-phosphate oxidase: Synpcc7942_0070.
- D-Glucono-1,5-lactone <=> beta-D-Glucose. beta-D-Glucose + NAD+ <=> D-Glucono-1,5-lactone + NADH + H+ (R01520, EC 1.1.1.47). Catalysed by glucose 1-dehydrogenase: Synpcc7942_1573.
- D-Glucono-1,5-lactone <=> beta-D-Glucose. beta-D-Glucose + NADP+ <=> D-Glucono-1,5-lactone + NADPH + H+ (R01521, EC 1.1.1.47). Catalysed by glucose 1-dehydrogenase: Synpcc7942_1573.
- O-Phospho-L-serine <=> L-Cysteine. O-Phospho-L-serine + Hydrogen sulfide <=> L-Cysteine + Orthophosphate (R07274, EC 2.5.1.47). Catalysed by cysteine synthase: Synpcc7942_0171, Synpcc7942_1466, Synpcc7942_B2623, Synpcc7942_B2664.
- Thiamine <=> 5-(2-Hydroxyethyl)-4-methylthiazole + 4-Amino-5-hydroxymethyl-2-methylpyrimidine. Thiamine + H2O <=> 4-Amino-5-hydroxymethyl-2-methylpyrimidine + 5-(2-Hydroxyethyl)-4-methylthiazole + H+ (R02133, EC 3.5.99.2). Catalysed by thiaminase (transcriptional activator TenA): Synpcc7942_1094.
- 4-Amino-5-aminomethyl-2-methylpyrimidine <=> 4-Amino-5-hydroxymethyl-2-methylpyrimidine. 4-Amino-5-aminomethyl-2-methylpyrimidine + H2O <=> 4-Amino-5-hydroxymethyl-2-methylpyrimidine + Ammonia (R09993, EC 3.5.99.2). Catalysed by thiaminase (transcriptional activator TenA): Synpcc7942_1094.
- Tryptamine <=> Indole-3-acetaldehyde. Tryptamine + H2O + Oxygen <=> Indole-3-acetaldehyde + Ammonia + Hydrogen peroxide (R02173, EC 1.4.3.4). Catalysed by monoamine oxidase: Synpcc7942_0369.
- dTTP <=> dTMP. dTTP + H2O <=> dTMP + Diphosphate (R11323, EC 3.6.1.-). Catalysed by nucleoside triphosphate pyrophosphatase: Synpcc7942_0209.
- Thymidine <=> dTMP. dTMP + H2O <=> Thymidine + Orthophosphate (R01569, EC 3.1.3.5). Catalysed by 5'/3'-nucleotidase: Synpcc7942_2063.
- 7,8-Diaminononanoate <=> 8-Amino-7-(carboxyamino)nonanoate. 7,8-Diaminononanoate + CO2 <=> 8-Amino-7-(carboxyamino)nonanoate (R12933, EC 6.3.3.3). Catalysed by dethiobiotin synthetase: Synpcc7942_0030.
- Biotin <=> Biotinyl-5'-AMP. ATP + Biotin <=> Diphosphate + Biotinyl-5'-AMP (R01074, EC 6.3.4.15). Catalysed by BirA family transcriptional regulator, biotin operon repressor / biotin---[acetyl-CoA-carboxylase] ligase: Synpcc7942_0345.
- Biotinyl-5'-AMP <=> Holo-[carboxylase]. Biotinyl-5'-AMP + Apo-[carboxylase] <=> AMP + Holo-[carboxylase] (R05145, EC 6.3.4.15). Catalysed by BirA family transcriptional regulator, biotin operon repressor / biotin---[acetyl-CoA-carboxylase] ligase: Synpcc7942_0345.
- HCO3- <=> CO2. HCO3- + H+ <=> CO2 + H2O (R10092, EC 4.2.1.1). Catalysed by carbonic anhydrase: Synpcc7942_1447, Synpcc7942_B2619; carbonic anhydrase: Synpcc7942_1388.
- Maltose <=> D-Glucose. Amylose + n D-Glucose <=> n Maltose (R05196, EC 2.4.1.25). Catalysed by 4-alpha-glucanotransferase: Synpcc7942_1019.
- 4a-Hydroxytetrahydrobiopterin <=> Dihydrobiopterin. 4a-Hydroxytetrahydrobiopterin <=> Dihydrobiopterin + H2O (R04734, EC 4.2.1.96). Catalysed by 4a-hydroxytetrahydrobiopterin dehydratase: Synpcc7942_1636.
- Naringenin <=> Naringenin 7-O-beta-D-glucoside. Naringenin 7-O-beta-D-glucoside + H2O <=> Naringenin + beta-D-Glucose (R13081, EC 3.2.1.21). Catalysed by beta-glucosidase: Synpcc7942_0354.
- Tyramine <=> 4-Hydroxyphenylacetaldehyde. Tyramine + H2O + Oxygen <=> 4-Hydroxyphenylacetaldehyde + Ammonia + Hydrogen peroxide (R02382, EC 1.4.3.4). Catalysed by monoamine oxidase: Synpcc7942_0369.
- (S)-4-Hydroxymandelonitrile <=> Dhurrin. Dhurrin + H2O <=> (S)-4-Hydroxymandelonitrile + beta-D-Glucose (R10035, EC 3.2.1.21). Catalysed by beta-glucosidase: Synpcc7942_0354.
- N-Acylsphingosine <=> Glucosylceramide. Glucosylceramide + H2O <=> D-Glucose + N-Acylsphingosine (R01498, EC 3.2.1.45). Catalysed by non-lysosomal glucosylceramidase: Synpcc7942_0854.
- Reduced FMN <=> Prenylated FMNH2. Dimethylallyl phosphate + Reduced FMN <=> Prenylated FMNH2 + Orthophosphate (R11225, EC 2.5.1.129). Catalysed by flavin prenyltransferase: Synpcc7942_1910.
- S-(Hydroxymethyl)glutathione <=> S-Formylglutathione. S-(Hydroxymethyl)glutathione + NAD+ <=> S-Formylglutathione + NADH + H+ (R06983, EC 1.1.1.284). Catalysed by S-(hydroxymethyl)glutathione dehydrogenase / alcohol dehydrogenase: Synpcc7942_0459.
- S-Formylglutathione <=> Formate. S-Formylglutathione + H2O <=> Formate + Glutathione (R00527, EC 3.1.2.12). Catalysed by S-formylglutathione hydrolase: Synpcc7942_0458.
- Molybdoenzyme molybdenum cofactor <=> Guanylyl molybdenum cofactor. Molybdoenzyme molybdenum cofactor + GTP <=> Guanylyl molybdenum cofactor + Diphosphate (R11581, EC 2.7.7.77). Catalysed by molybdenum cofactor guanylyltransferase: Synpcc7942_1189.
- Dopamine <=> 3,4-Dihydroxyphenylacetaldehyde. Dopamine + H2O + Oxygen <=> 3,4-Dihydroxyphenylacetaldehyde + Ammonia + Hydrogen peroxide (R04300, EC 1.4.3.4). Catalysed by monoamine oxidase: Synpcc7942_0369.
- 3-Methoxytyramine <=> 3-Methoxy-4-hydroxyphenylacetaldehyde. 3-Methoxytyramine + H2O + Oxygen <=> 3-Methoxy-4-hydroxyphenylacetaldehyde + Hydrogen peroxide + Ammonia (R04890, EC 1.4.3.4). Catalysed by monoamine oxidase: Synpcc7942_0369.
- 5-Oxoproline <=> L-Glutamate. ATP + 5-Oxoproline + 2 H2O <=> ADP + Orthophosphate + L-Glutamate (R00251, EC 3.5.2.9). Catalysed by 5-oxoprolinase (ATP-hydrolysing): Synpcc7942_2390.
- Propanoate <=> Propanoyl-CoA. ATP + Propanoate + CoA <=> AMP + Diphosphate + Propanoyl-CoA (R00925, EC 6.2.1.1). Catalysed by acetyl-CoA synthetase: Synpcc7942_1352.
- Propanoate <=> Propanoyl phosphate. ATP + Propanoate <=> ADP + Propanoyl phosphate (R01353, EC 2.7.2.1). Catalysed by acetate kinase: Synpcc7942_2079.
- D-Tagatose 6-phosphate <=> D-Tagatose 1,6-bisphosphate. D-Tagatose 6-phosphate + ATP <=> D-Tagatose 1,6-bisphosphate + ADP (R03236, EC 2.7.1.11). Catalysed by ATP-dependent phosphofructokinase / diphosphate-dependent phosphofructokinase: Synpcc7942_0592.

The pathway described above: Metabolic pathways - Synechococcus elongatus PCC 7942 = FACHB-805
KEGG pathway syf01100
